Pathway: Biosynthesis of nucleotide sugars - Microbacterium jiangjiandongii
KEGG pathway mji01250
Organism: Microbacterium jiangjiandongii (Prokaryotes > Bacteria > Actinomycetota > Microbacterium)
The steps and any description are KEGG's general ones. This genome's genes are matched to them by orthology.
Only part of this genome's gene assignments is listed here.
Class: Pathway map

UDP-MurNAc biosynthesis, Fru-6P => UDP-MurNAc (module M00995, complete in this genome):
1. D-Fructose 6-phosphate => D-Glucosamine 6-phosphate. L-Glutamine + D-Fructose 6-phosphate <=> L-Glutamate + D-Glucosamine 6-phosphate (R00768, EC 2.6.1.16). Catalysed by glutamine---fructose-6-phosphate transaminase (isomerizing): glmS (QNO14_02400).
2. D-Glucosamine 6-phosphate => alpha-D-Glucosamine 1-phosphate. alpha-D-Glucosamine 1-phosphate <=> D-Glucosamine 6-phosphate (R02060, EC 5.4.2.10). Catalysed by phosphoglucosamine mutase: glmM (QNO14_02250).
3. alpha-D-Glucosamine 1-phosphate => N-Acetyl-alpha-D-glucosamine 1-phosphate. Acetyl-CoA + alpha-D-Glucosamine 1-phosphate <=> CoA + N-Acetyl-alpha-D-glucosamine 1-phosphate (R05332, EC 2.3.1.157). Catalysed by bifunctional UDP-N-acetylglucosamine pyrophosphorylase / glucosamine-1-phosphate N-acetyltransferase: glmU (QNO14_09380).
4. N-Acetyl-alpha-D-glucosamine 1-phosphate => UDP-N-acetyl-alpha-D-glucosamine. UTP + N-Acetyl-alpha-D-glucosamine 1-phosphate <=> Diphosphate + UDP-N-acetyl-alpha-D-glucosamine (R00416, EC 2.7.7.23). Catalysed by bifunctional UDP-N-acetylglucosamine pyrophosphorylase / glucosamine-1-phosphate N-acetyltransferase: glmU.
5. UDP-N-acetyl-alpha-D-glucosamine => UDP-N-acetyl-3-(1-carboxyvinyl)-D-glucosamine. Phosphoenolpyruvate + UDP-N-acetyl-alpha-D-glucosamine <=> UDP-N-acetyl-3-(1-carboxyvinyl)-D-glucosamine + Orthophosphate (R00660, EC 2.5.1.7). Catalysed by UDP-N-acetylglucosamine 1-carboxyvinyltransferase: murA (QNO14_07955).
6. UDP-N-acetyl-3-(1-carboxyvinyl)-D-glucosamine => UDP-N-acetylmuramate. Reaction R03191 or R03192.

dTDP-L-Rha biosynthesis, Glc-1P => dTDP-L-Rha (module M00793, complete in this genome):
1. D-Glucose 1-phosphate => dTDP-glucose. Reaction R02328.
2. dTDP-glucose => dTDP-4-oxo-6-deoxy-D-glucose. dTDP-glucose <=> dTDP-4-oxo-6-deoxy-D-glucose + H2O (R06513, EC 4.2.1.46). Catalysed by dTDP-glucose 4,6-dehydratase: rfbB (QNO14_03240).
3. dTDP-4-oxo-6-deoxy-D-glucose <=> dTDP-4-dehydro-beta-L-rhamnose (R06514, EC 5.1.3.13). Catalysed by dTDP-4-dehydrorhamnose 3,5-epimerase/reductase: rfbD (QNO14_03235).
4. dTDP-4-dehydro-beta-L-rhamnose => dTDP-L-rhamnose. dTDP-L-rhamnose + NADP+ <=> dTDP-4-dehydro-beta-L-rhamnose + NADPH + H+ (R02777, EC 1.1.1.133). Catalysed by dTDP-4-dehydrorhamnose 3,5-epimerase/reductase: rfbD.

UDP-Glc biosynthesis, Glc => UDP-Glc (module M00549, complete in this genome):
1. alpha-D-Glucose => alpha-D-Glucose 6-phosphate. Reaction R01786 or R02189.
2. alpha-D-Glucose 6-phosphate => D-Glucose 1-phosphate. D-Glucose 1-phosphate <=> alpha-D-Glucose 6-phosphate (R00959, EC 5.4.2.2). Catalysed by phosphoglucomutase: pgm (QNO14_12950).
3. D-Glucose 1-phosphate => UDP-glucose. UTP + D-Glucose 1-phosphate <=> Diphosphate + UDP-glucose (R00289, EC 2.7.7.9). Catalysed by UTP--glucose-1-phosphate uridylyltransferase: galU (QNO14_09915).

UDP-Gal biosynthesis, Gal => UDP-Gal (module M00554, complete in this genome):
1. alpha-D-Galactose => alpha-D-Galactose 1-phosphate. ATP + alpha-D-Galactose <=> ADP + alpha-D-Galactose 1-phosphate (R01092, EC 2.7.1.6). Catalysed by galactokinase: galK (QNO14_13150).
2. alpha-D-Galactose 1-phosphate => UDP-alpha-D-galactose. UDP-glucose + alpha-D-Galactose 1-phosphate <=> D-Glucose 1-phosphate + UDP-alpha-D-galactose (R00955, EC 2.7.7.12). Catalysed by UDPglucose--hexose-1-phosphate uridylyltransferase: galT (QNO14_13145).

Further reactions:
* D-Glucose 1-phosphate => CDP-glucose. CTP + D-Glucose 1-phosphate <=> Diphosphate + CDP-glucose (R00956, EC 2.7.7.33). Catalysed by glucose-1-phosphate cytidylyltransferase: QNO14_01325.
* D-Fructose 6-phosphate <=> D-Mannose 6-phosphate. D-Mannose 6-phosphate <=> D-Fructose 6-phosphate (R00772, EC 5.3.1.8). Catalysed by mannose-6-phosphate isomerase: manA (QNO14_03365).
* UDP-glucose <=> UDP-alpha-D-galactose (R00291, EC 5.1.3.2). Catalysed by UDP-glucose 4-epimerase: galE (QNO14_13135).
* D-Glucose 1-phosphate => ADP-glucose. ATP + D-Glucose 1-phosphate <=> Diphosphate + ADP-glucose (R00948, EC 2.7.7.27). Catalysed by glucose-1-phosphate adenylyltransferase: glgC (QNO14_05740).
* alpha-D-Glucose 6-phosphate <=> D-Fructose 6-phosphate (R13199, EC 5.3.1.9). Catalysed by glucose-6-phosphate isomerase: pgi (QNO14_12350).

Modules complete in this genome:
* UDP-Glc biosynthesis, Glc => UDP-Glc (M00549)
* UDP-Gal biosynthesis, Gal => UDP-Gal (M00554)
* dTDP-L-Rha biosynthesis, Glc-1P => dTDP-L-Rha (M00793)
* UDP-GlcNAc biosynthesis, prokaryotes, Fru-6P => UDP-GlcNAc (M00909)
* UDP-MurNAc biosynthesis, Fru-6P => UDP-MurNAc (M00995)
* UDP-Galf biosynthesis, UDP-Glc => UDP-Galf (M01004)
* GDP-Man biosynthesis, Fru-6P => GDP-Man (M01000)
